A KEGG organism pathway
Organism: Rhodomicrobium vannielii (Prokaryotes > Bacteria > Alphaproteobacteria > Rhodomicrobium) (part 4 of 8)
Derived from the reference map by orthology, which does not show that the pathway is active here.

## Reaction sequence 52
(21) Hexanoyl-CoA <=> trans-Hex-2-enoyl-CoA. Hexanoyl-CoA + FAD <=> trans-Hex-2-enoyl-CoA + FADH2 (R04751, EC 1.3.8.1, 1.3.8.7, 1.3.99.-). Catalysed by butyryl-CoA dehydrogenase: Rvan_3409; acyl-CoA dehydrogenase: Rvan_2902; acyl-CoA dehydrogenase: Rvan_0848.
(22) trans-Hex-2-enoyl-CoA <=> (S)-Hydroxyhexanoyl-CoA. (S)-Hydroxyhexanoyl-CoA <=> trans-Hex-2-enoyl-CoA + H2O (R04749, EC 4.2.1.17). Catalysed by enoyl-CoA hydratase: Rvan_2233, Rvan_3415; 3-hydroxyacyl-CoA dehydrogenase / enoyl-CoA hydratase / 3-hydroxybutyryl-CoA epimerase: Rvan_0558, Rvan_0849.
(23) (S)-Hydroxyhexanoyl-CoA <=> 3-Oxohexanoyl-CoA. (S)-Hydroxyhexanoyl-CoA + NAD+ <=> 3-Oxohexanoyl-CoA + NADH + H+ (R04748, EC 1.1.1.35). Catalysed by 3-hydroxyacyl-CoA dehydrogenase / enoyl-CoA hydratase / 3-hydroxybutyryl-CoA epimerase: Rvan_0558, Rvan_0849; 3-hydroxyacyl-CoA dehydrogenase: Rvan_2899.
(24) 3-Oxohexanoyl-CoA <=> Butanoyl-CoA + Acetyl-CoA. Acetyl-CoA + Butanoyl-CoA <=> CoA + 3-Oxohexanoyl-CoA (R01177, EC 2.3.1.9). Catalysed by acetyl-CoA C-acetyltransferase: Rvan_0023, Rvan_0557, Rvan_0850, Rvan_3408.
(25) Butanoyl-CoA <=> Crotonoyl-CoA. Butanoyl-CoA + FAD <=> FADH2 + Crotonoyl-CoA (R01175, EC 1.3.8.1, 1.3.8.7, 1.3.99.-). Catalysed by butyryl-CoA dehydrogenase: Rvan_3409; acyl-CoA dehydrogenase: Rvan_2902; acyl-CoA dehydrogenase: Rvan_0848.
(26) Crotonoyl-CoA <=> (S)-3-Hydroxybutanoyl-CoA. (S)-3-Hydroxybutanoyl-CoA <=> Crotonoyl-CoA + H2O (R03026, EC 4.2.1.17). Catalysed by enoyl-CoA hydratase: Rvan_2233, Rvan_3415; 3-hydroxyacyl-CoA dehydrogenase / enoyl-CoA hydratase / 3-hydroxybutyryl-CoA epimerase: Rvan_0558, Rvan_0849.
(27) (S)-3-Hydroxybutanoyl-CoA <=> Acetoacetyl-CoA. (S)-3-Hydroxybutanoyl-CoA + NAD+ <=> Acetoacetyl-CoA + NADH + H+ (R01975, EC 1.1.1.35). Catalysed by 3-hydroxyacyl-CoA dehydrogenase / enoyl-CoA hydratase / 3-hydroxybutyryl-CoA epimerase: Rvan_0558, Rvan_0849; 3-hydroxyacyl-CoA dehydrogenase: Rvan_2899.
(28) Acetoacetyl-CoA <=> Acetyl-CoA. 2 Acetyl-CoA <=> CoA + Acetoacetyl-CoA (R00238, EC 2.3.1.9). Catalysed by acetyl-CoA C-acetyltransferase: Rvan_0023, Rvan_0557, Rvan_0850, Rvan_3408.

## Reaction sequence 53 (genes listed for only part of it)
(1) Acetyl-CoA <=> Acetoacetyl-CoA. Reaction R00238 (Rvan_0023, Rvan_0557, Rvan_0850, Rvan_3408), as in step 28 of reaction sequence 52.
(2) Acetoacetyl-CoA <=> (R)-3-Hydroxybutanoyl-CoA. (R)-3-Hydroxybutanoyl-CoA + NADP+ <=> Acetoacetyl-CoA + NADPH + H+ (R01977, EC 1.1.1.36). Catalysed by acetoacetyl-CoA reductase: Rvan_0022.
(3) (R)-3-Hydroxybutanoyl-CoA <=> Crotonoyl-CoA. (R)-3-Hydroxybutanoyl-CoA <=> Crotonoyl-CoA + H2O (R03027, EC 4.2.1.55). Catalysed by 3-hydroxybutyryl-CoA dehydratase: Rvan_1595.
(4) Crotonoyl-CoA <=> (2S)-Ethylmalonyl-CoA. (2S)-Ethylmalonyl-CoA + NADP+ <=> Crotonoyl-CoA + CO2 + NADPH + H+ (R09291, EC 1.3.1.85). Catalysed by crotonyl-CoA carboxylase/reductase: Rvan_2964.
(5) (2S)-Ethylmalonyl-CoA <=> (2R)-Ethylmalonyl-CoA (R09979, EC 5.1.99.1). Catalysed by methylmalonyl-CoA/ethylmalonyl-CoA epimerase: Rvan_3650.
(6) (2R)-Ethylmalonyl-CoA <=> (2S)-Methylsuccinyl-CoA (R09292, EC 5.4.99.63). Catalysed by ethylmalonyl-CoA mutase: Rvan_1142.
(7) (2S)-Methylsuccinyl-CoA <=> 2-Methylfumaryl-CoA. (2S)-Methylsuccinyl-CoA + Electron-transferring flavoprotein <=> 2-Methylfumaryl-CoA + Reduced electron-transferring flavoprotein (R09293, EC 1.3.8.12). Catalysed by (2S)-methylsuccinyl-CoA dehydrogenase: Rvan_2966.
(8) 2-Methylfumaryl-CoA <=> L-erythro-3-Methylmalyl-CoA. L-erythro-3-Methylmalyl-CoA <=> 2-Methylfumaryl-CoA + H2O (R05076, EC 4.2.1.148). Catalysed by 2-methylfumaryl-CoA hydratase: Rvan_0096.
(9) L-erythro-3-Methylmalyl-CoA <=> Propanoyl-CoA + Glyoxylate. Propanoyl-CoA + Glyoxylate <=> L-erythro-3-Methylmalyl-CoA (R00934, EC 4.1.3.24). Catalysed by malyl-CoA/(S)-citramalyl-CoA lyase: Rvan_1682.
(10) Glyoxylate <=> L-Malyl-CoA. L-Malyl-CoA <=> Acetyl-CoA + Glyoxylate (R00473, EC 4.1.3.24). Catalysed by malyl-CoA/(S)-citramalyl-CoA lyase: Rvan_1682.
(11) L-Malyl-CoA <=> (S)-Malate. Reaction R10612. No gene is listed for this step.
(12) From the product of step 9: Propanoyl-CoA <=> (S)-Methylmalonyl-CoA. Reaction R01859 (Rvan_2585, Rvan_1148), as in step 1 of reaction sequence 41.
(13) (S)-Methylmalonyl-CoA <=> (R)-Methylmalonyl-CoA. Reaction R02765 (Rvan_3650), as in step 2 of reaction sequence 41.
(14) (R)-Methylmalonyl-CoA <=> Succinyl-CoA. Reaction R00833 (Rvan_2164, Rvan_2165), as in step 3 of reaction sequence 41.

## Reaction sequence 54 (genes listed for only part of it)
(1) Acetyl-CoA <=> Malonyl-CoA. Reaction R00742 (Rvan_3420, Rvan_1611, Rvan_0905, Rvan_3421), as in step 1 of reaction sequence 34.
(2) Malonyl-CoA <=> 3-Oxopropanoate. Reaction R00740. No gene is listed for this step.
(3) 3-Oxopropanoate <=> 3-Hydroxypropanoate. 3-Hydroxypropanoate + NADP+ <=> 3-Oxopropanoate + NADPH + H+ (R09289, EC 1.1.1.-). Catalysed by 3-hydroxypropanoate dehydrogenase: Rvan_1173.
(4) 3-Hydroxypropanoate <=> 3-Hydroxypropionyl-CoA. Reaction R09286. No gene is listed for this step.
(5) 3-Hydroxypropionyl-CoA <=> Propenoyl-CoA. 3-Hydroxypropionyl-CoA <=> Propenoyl-CoA + H2O (R03045, EC 4.2.1.17). Catalysed by enoyl-CoA hydratase: Rvan_2233, Rvan_3415; 3-hydroxyacyl-CoA dehydrogenase / enoyl-CoA hydratase / 3-hydroxybutyryl-CoA epimerase: Rvan_0558, Rvan_0849.
(6) Propenoyl-CoA <=> Propanoyl-CoA. Propanoyl-CoA + NADP+ <=> Propenoyl-CoA + NADPH + H+ (R00919, EC 1.3.1.-). Catalysed by acrylyl-CoA reductase (NADPH): Rvan_1921.
(7) Propanoyl-CoA <=> (S)-Methylmalonyl-CoA. Reaction R01859 (Rvan_2585, Rvan_1148), as in step 1 of reaction sequence 41.
(8) (S)-Methylmalonyl-CoA <=> (R)-Methylmalonyl-CoA. Reaction R02765 (Rvan_3650), as in step 2 of reaction sequence 41.
(9) (R)-Methylmalonyl-CoA <=> Succinyl-CoA. Reaction R00833 (Rvan_2164, Rvan_2165), as in step 3 of reaction sequence 41.
(10) Succinyl-CoA <=> Succinate. Reaction R00406. No gene is listed for this step.
(11) Succinate <=> Fumarate. Reaction R02164 (Rvan_0093, Rvan_1599, Rvan_0095, Rvan_0094, Rvan_3006, Rvan_3007, Rvan_3008, Rvan_3009, subunit), as in step 8 of reaction sequence 3.
(12) Fumarate <=> (S)-Malate. Reaction R01082 (Rvan_1966), as in step 9 of reaction sequence 3.
(13) (S)-Malate <=> L-Malyl-CoA. Reaction R00406. No gene is listed for this step.
(14) L-Malyl-CoA <=> Acetyl-CoA + Glyoxylate. Reaction R00473 (Rvan_1682), as in step 10 of reaction sequence 53.
(15) From the product of step 6: Propanoyl-CoA <=> L-erythro-3-Methylmalyl-CoA. Reaction R00934 (Rvan_1682), as in step 9 of reaction sequence 53.
(16) L-erythro-3-Methylmalyl-CoA <=> 2-Methylfumaryl-CoA. Reaction R05076 (Rvan_0096), as in step 8 of reaction sequence 53.
(17) 2-Methylfumaryl-CoA <=> 3-Methylfumaryl-CoA. Reaction R09283. No gene is listed for this step.
(18) 3-Methylfumaryl-CoA <=> (3S)-Citramalyl-CoA. Reaction R09282. No gene is listed for this step.
(19) (3S)-Citramalyl-CoA <=> Acetyl-CoA + Pyruvate (R00237, EC 4.1.3.25). Catalysed by malyl-CoA/(S)-citramalyl-CoA lyase: Rvan_1682.

## Reaction sequence 55 (genes listed for only part of it)
(1) Uroporphyrinogen III <=> Precorrin 2. 2 S-Adenosyl-L-methionine + Uroporphyrinogen III <=> 2 S-Adenosyl-L-homocysteine + Precorrin 2 (R03194, EC 2.1.1.107). Catalysed by uroporphyrin-III C-methyltransferase / precorrin-2 dehydrogenase / sirohydrochlorin ferrochelatase: Rvan_0603, Rvan_3391.
(2) Precorrin 2 <=> Sirohydrochlorin. Precorrin 2 + NAD+ <=> Sirohydrochlorin + NADH + H+ (R03947, EC 1.3.1.76). Catalysed by uroporphyrin-III C-methyltransferase / precorrin-2 dehydrogenase / sirohydrochlorin ferrochelatase: Rvan_0603, Rvan_3391.
(3) Sirohydrochlorin <=> Cobalt-sirohydrochlorin. Reaction R05807. No gene is listed for this step.
(4) Cobalt-sirohydrochlorin <=> Cobalt-factor III. Cobalt-sirohydrochlorin + S-Adenosyl-L-methionine <=> Cobalt-factor III + S-Adenosyl-L-homocysteine (R05808, EC 2.1.1.151). Catalysed by precorrin-2/cobalt-factor-2 C20-methyltransferase: Rvan_3660.
(5) Cobalt-factor III <=> Cobalt-precorrin 4. S-Adenosyl-L-methionine + Cobalt-factor III + Reduced acceptor <=> S-Adenosyl-L-homocysteine + Cobalt-precorrin 4 + Acceptor (R11580, EC 2.1.1.272). Catalysed by precorrin-3B C17-methyltransferase / cobalt-factor III methyltransferase: Rvan_3659.
(6) Cobalt-precorrin 4 <=> Cobalt-precorrin 5A. Cobalt-precorrin 4 + S-Adenosyl-L-methionine <=> Cobalt-precorrin 5A + S-Adenosyl-L-homocysteine (R05810, EC 2.1.1.271). Catalysed by precorrin-4/cobalt-precorrin-4 C11-methyltransferase: Rvan_3655.
(7) Cobalt-precorrin 5A <=> Cobalt-precorrin 5B. Cobalt-precorrin 5A + H2O <=> Cobalt-precorrin 5B + Acetaldehyde (R07772, EC 3.7.1.12). Catalysed by cobalt-precorrin 5A hydrolase: Rvan_3656.
(8) Cobalt-precorrin 5B <=> Cobalt-precorrin 6. Reaction R07773. No gene is listed for this step.
(9) Cobalt-precorrin 6 <=> Cobalt-dihydro-precorrin 6. Cobalt-precorrin 6 + NADH + H+ <=> Cobalt-dihydro-precorrin 6 + NAD+ (R05812, EC 1.3.1.106). Catalysed by precorrin-6A/cobalt-precorrin-6A reductase: Rvan_3658.
(10) Cobalt-dihydro-precorrin 6 <=> Cobalt-precorrin 7. Cobalt-dihydro-precorrin 6 + S-Adenosyl-L-methionine <=> Cobalt-precorrin 7 + S-Adenosyl-L-homocysteine + CO2 (R07774, EC 2.1.1.196). Catalysed by precorrin-6B C5,15-methyltransferase / cobalt-precorrin-6B C5,C15-methyltransferase: Rvan_3657.
(11) Cobalt-precorrin 7 <=> Cobalt-precorrin 8. Cobalt-precorrin 7 + S-Adenosyl-L-methionine <=> Cobalt-precorrin 8 + S-Adenosyl-L-homocysteine (R07775, EC 2.1.1.289). Catalysed by precorrin-6B C5,15-methyltransferase / cobalt-precorrin-6B C5,C15-methyltransferase: Rvan_3657.
(12) Cobalt-precorrin 8 <=> Cobyrinate (R05814, EC 5.4.99.60). Catalysed by precorrin-8X/cobalt-precorrin-8 methylmutase: Rvan_3661.
(13) Cobyrinate <=> Cob(II)yrinate a,c diamide. Cobyrinate + 2 L-Glutamine + 2 ATP + 2 H2O <=> Cob(II)yrinate a,c diamide + 2 L-Glutamate + 2 ADP + 2 Orthophosphate (R05815, EC 6.3.5.11). Catalysed by cobyrinic acid a,c-diamide synthase: Rvan_0588, Rvan_3654.

## Reaction sequence 56 (genes listed for only part of it)
(1) L-Glutamate <=> L-Glutamyl-tRNA(Glu). tRNA(Glu) + L-Glutamate + ATP <=> L-Glutamyl-tRNA(Glu) + Diphosphate + AMP (R05578, EC 6.1.1.17). Catalysed by glutamyl-tRNA synthetase: Rvan_2751, Rvan_3227.
(2) L-Glutamyl-tRNA(Glu) <=> (S)-4-Amino-5-oxopentanoate. Reaction R04109. No gene is listed for this step.
(3) (S)-4-Amino-5-oxopentanoate <=> 5-Aminolevulinate. 5-Aminolevulinate <=> (S)-4-Amino-5-oxopentanoate (R02272, EC 5.4.3.8). Catalysed by glutamate-1-semialdehyde 2,1-aminomutase: Rvan_0826.
(4) 5-Aminolevulinate <=> Porphobilinogen. 2 5-Aminolevulinate <=> Porphobilinogen + 2 H2O (R00036, EC 4.2.1.24). Catalysed by porphobilinogen synthase: Rvan_0866.
(5) Porphobilinogen <=> Hydroxymethylbilane. 4 Porphobilinogen + H2O <=> Hydroxymethylbilane + 4 Ammonia (R00084, EC 2.5.1.61). Catalysed by hydroxymethylbilane synthase: Rvan_2213.
(6) Hydroxymethylbilane <=> Uroporphyrinogen III. Hydroxymethylbilane <=> Uroporphyrinogen III + H2O (R03165, EC 4.2.1.75). Catalysed by uroporphyrinogen-III synthase: Rvan_2212.
(7) Uroporphyrinogen III <=> Coproporphyrinogen III. Uroporphyrinogen III <=> Coproporphyrinogen III + 4 CO2 (R03197, EC 4.1.1.37). Catalysed by uroporphyrinogen decarboxylase: Rvan_2692.
(8) Coproporphyrinogen III <=> Protoporphyrinogen IX. Coproporphyrinogen III + Oxygen <=> Protoporphyrinogen IX + 2 CO2 + 2 H2O (R03220, EC 1.3.3.3). Catalysed by coproporphyrinogen III oxidase: Rvan_1297. Alternatively: Coproporphyrinogen III + 2 S-Adenosyl-L-methionine <=> Protoporphyrinogen IX + 2 CO2 + 2 L-Methionine + 2 5'-Deoxyadenosine (R06895, EC 1.3.98.3). Catalysed by oxygen-independent coproporphyrinogen III oxidase: Rvan_0728.
(9) Protoporphyrinogen IX <=> Protoporphyrin. Protoporphyrinogen IX + 3 Acceptor <=> Protoporphyrin + 3 Reduced acceptor (R12605, EC 1.3.99.-). Catalysed by protoporphyrinogen IX oxidase: Rvan_2693.
(10) Protoporphyrin <=> Heme. Protoporphyrin + Fe2+ <=> Heme + 2 H+ (R00310, EC 4.98.1.1). Catalysed by protoporphyrin/coproporphyrin ferrochelatase: Rvan_1692.

## Reaction sequence 57 (genes listed for only part of it)
(1) Uroporphyrinogen III <=> Precorrin 2. Reaction R03194 (Rvan_0603, Rvan_3391), as in step 1 of reaction sequence 55.
(2) Precorrin 2 <=> Precorrin 3A. S-Adenosyl-L-methionine + Precorrin 2 <=> S-Adenosyl-L-homocysteine + Precorrin 3A + H+ (R03948, EC 2.1.1.130). Catalysed by precorrin-2/cobalt-factor-2 C20-methyltransferase: Rvan_3660.
(3) Precorrin 3A <=> Precorrin 3B. Reaction R05217. No gene is listed for this step.
(4) Precorrin 3B <=> Precorrin 4. S-Adenosyl-L-methionine + Precorrin 3B <=> S-Adenosyl-L-homocysteine + Precorrin 4 (R05180, EC 2.1.1.131). Catalysed by precorrin-3B C17-methyltransferase / cobalt-factor III methyltransferase: Rvan_3659.
(5) Precorrin 4 <=> Precorrin 5. S-Adenosyl-L-methionine + Precorrin 4 <=> S-Adenosyl-L-homocysteine + Precorrin 5 (R05181, EC 2.1.1.133). Catalysed by precorrin-4/cobalt-precorrin-4 C11-methyltransferase: Rvan_3655.
(6) Precorrin 5 <=> Precorrin 6X. Precorrin 6X + Acetate + S-Adenosyl-L-homocysteine <=> Precorrin 5 + S-Adenosyl-L-methionine + H2O (R05219, EC 2.1.1.152). Catalysed by precorrin-6A synthase: Rvan_2495.
(7) Precorrin 6X <=> Precorrin 6Y. Precorrin 6Y + NADP+ <=> Precorrin 6X + NADPH + H+ (R05150, EC 1.3.1.54). Catalysed by precorrin-6A/cobalt-precorrin-6A reductase: Rvan_3658.
(8) Precorrin 6Y <=> Precorrin 8X. 2 S-Adenosyl-L-methionine + Precorrin 6Y <=> 2 S-Adenosyl-L-homocysteine + Precorrin 8X + CO2 (R05149, EC 2.1.1.132). Catalysed by precorrin-6B C5,15-methyltransferase / cobalt-precorrin-6B C5,C15-methyltransferase: Rvan_3657.
(9) Precorrin 8X <=> Hydrogenobyrinate (R05177, EC 5.4.99.61). Catalysed by precorrin-8X/cobalt-precorrin-8 methylmutase: Rvan_3661.
(10) Hydrogenobyrinate <=> Hydrogenobyrinate a,c diamide. Hydrogenobyrinate + 2 L-Glutamine + 2 ATP + 2 H2O <=> Hydrogenobyrinate a,c diamide + 2 Orthophosphate + 2 L-Glutamate + 2 ADP (R05224, EC 6.3.5.9). Catalysed by cobyrinic acid a,c-diamide synthase: Rvan_0588, Rvan_3654.
(11) Hydrogenobyrinate a,c diamide <=> Cob(II)yrinate a,c diamide. Hydrogenobyrinate a,c diamide + Cobalt ion + ATP + H2O <=> Cob(II)yrinate a,c diamide + Orthophosphate + ADP + H+ (R05227, EC 6.6.1.2). Catalysed by cobaltochelatase CobN: Rvan_1533; cobaltochelatase CobS: Rvan_0300; cobaltochelatase CobT: Rvan_0299.

## Reaction sequence 58 (genes listed for only part of it)
(1) UDP-N-acetyl-alpha-D-glucosamine <=> UDP-3-O-(3-hydroxytetradecanoyl)-N-acetylglucosamine. (3R)-3-Hydroxytetradecanoyl-[acyl-carrier protein] + UDP-N-acetyl-alpha-D-glucosamine <=> Acyl-carrier protein + UDP-3-O-(3-hydroxytetradecanoyl)-N-acetylglucosamine (R04567, EC 2.3.1.129). Catalysed by UDP-N-acetylglucosamine acyltransferase: Rvan_2006.
(2) UDP-3-O-(3-hydroxytetradecanoyl)-N-acetylglucosamine <=> UDP-3-O-(3-hydroxytetradecanoyl)-D-glucosamine. UDP-3-O-(3-hydroxytetradecanoyl)-N-acetylglucosamine + H2O <=> UDP-3-O-(3-hydroxytetradecanoyl)-D-glucosamine + Acetate (R04587, EC 3.5.1.108). Catalysed by UDP-3-O-[3-hydroxymyristoyl] N-acetylglucosamine deacetylase: Rvan_2109.
(3) UDP-3-O-(3-hydroxytetradecanoyl)-D-glucosamine <=> UDP-2,3-bis(3-hydroxytetradecanoyl)glucosamine. UDP-3-O-(3-hydroxytetradecanoyl)-D-glucosamine + (3R)-3-Hydroxytetradecanoyl-[acyl-carrier protein] <=> UDP-2,3-bis(3-hydroxytetradecanoyl)glucosamine + Acyl-carrier protein (R04550, EC 2.3.1.191). Catalysed by UDP-3-O-[3-hydroxymyristoyl] glucosamine N-acyltransferase: Rvan_2004.
(4) UDP-2,3-bis(3-hydroxytetradecanoyl)glucosamine <=> Lipid X. UDP-2,3-bis(3-hydroxytetradecanoyl)glucosamine + H2O <=> UMP + Lipid X (R04549, EC 3.6.1.54). Catalysed by UDP-2,3-diacylglucosamine hydrolase: Rvan_2007.
(5) UDP-2,3-bis(3-hydroxytetradecanoyl)glucosamine + Lipid X <=> Lipid A disaccharide. UDP-2,3-bis(3-hydroxytetradecanoyl)glucosamine + Lipid X <=> UDP + Lipid A disaccharide (R04606, EC 2.4.1.182). Catalysed by lipid-A-disaccharide synthase: Rvan_0465.
(6) Lipid A disaccharide <=> 2,3,2'3'-Tetrakis(3-hydroxytetradecanoyl)-D-glucosaminyl-1,6-beta-D-glucosamine 1,4'-bisphosphate. ATP + Lipid A disaccharide <=> ADP + 2,3,2'3'-Tetrakis(3-hydroxytetradecanoyl)-D-glucosaminyl-1,6-beta-D-glucosamine 1,4'-bisphosphate (R04657, EC 2.7.1.130). Catalysed by tetraacyldisaccharide 4'-kinase: Rvan_1736.
(7) 2,3,2'3'-Tetrakis(3-hydroxytetradecanoyl)-D-glucosaminyl-1,6-beta-D-glucosamine 1,4'-bisphosphate <=> 3-Deoxy-D-manno-octulosonyl-lipid IV(A). 2,3,2'3'-Tetrakis(3-hydroxytetradecanoyl)-D-glucosaminyl-1,6-beta-D-glucosamine 1,4'-bisphosphate + CMP-3-deoxy-D-manno-octulosonate <=> 3-Deoxy-D-manno-octulosonyl-lipid IV(A) + CMP (R04658, EC 2.4.99.12). Catalysed by 3-deoxy-D-manno-octulosonic-acid transferase: Rvan_1735.
(8) 3-Deoxy-D-manno-octulosonyl-lipid IV(A) <=> KDO2-lipid IVA. 3-Deoxy-D-manno-octulosonyl-lipid IV(A) + CMP-3-deoxy-D-manno-octulosonate <=> KDO2-lipid IVA + CMP (R05074, EC 2.4.99.13). Catalysed by 3-deoxy-D-manno-octulosonic-acid transferase: Rvan_1735.
(9) KDO2-lipid IVA <=> Lauroyl-KDO2-lipid IV(A). Dodecanoyl-[acyl-carrier protein] + KDO2-lipid IVA <=> Lauroyl-KDO2-lipid IV(A) + Acyl-carrier protein (R05146, EC 2.3.1.241). Catalysed by Kdo2-lipid IVA lauroyltransferase/acyltransferase: Rvan_3546.
(10) Lauroyl-KDO2-lipid IV(A) <=> KDO2-lipid A. Reaction R05075. No gene is listed for this step.

## Reaction sequence 59 (genes listed for only part of it)
(1) Malonyl-[acyl-carrier protein] <=> Malonyl-[acp] methyl ester. S-Adenosyl-L-methionine + Malonyl-[acyl-carrier protein] <=> S-Adenosyl-L-homocysteine + Malonyl-[acp] methyl ester (R09543, EC 2.1.1.197). Catalysed by malonyl-CoA O-methyltransferase: Rvan_1610.
(2) Malonyl-[acp] methyl ester <=> 3-Ketoglutaryl-[acp] methyl ester. Malonyl-[acp] methyl ester + Malonyl-[acyl-carrier protein] <=> 3-Ketoglutaryl-[acp] methyl ester + CO2 + Acyl-carrier protein (R10115, EC 2.3.1.179, 2.3.1.41). Catalysed by 3-oxoacyl-[acyl-carrier-protein] synthase I: Rvan_2598; 3-oxoacyl-[acyl-carrier-protein] synthase II: Rvan_0934.
(3) 3-Ketoglutaryl-[acp] methyl ester <=> 3-Hydroxyglutaryl-[acp] methyl ester. 3-Ketoglutaryl-[acp] methyl ester + NADPH + H+ <=> 3-Hydroxyglutaryl-[acp] methyl ester + NADP+ (R10116, EC 1.1.1.100). Catalysed by 3-oxoacyl-[acyl-carrier protein] reductase: Rvan_0041, Rvan_0936, Rvan_2624.
(4) 3-Hydroxyglutaryl-[acp] methyl ester <=> Enoylglutaryl-[acp] methyl ester. 3-Hydroxyglutaryl-[acp] methyl ester <=> Enoylglutaryl-[acp] methyl ester + H2O (R10117, EC 4.2.1.59). Catalysed by 3-hydroxyacyl-[acyl-carrier-protein] dehydratase: Rvan_2005.
(5) Enoylglutaryl-[acp] methyl ester <=> Glutaryl-[acp] methyl ester. Enoylglutaryl-[acp] methyl ester + NADPH + H+ <=> Glutaryl-[acp] methyl ester + NADP+ (R10118, EC 1.3.1.10). Catalysed by enoyl-[acyl-carrier protein] reductase I: Rvan_0455, Rvan_1561, Rvan_2597.
(6) Glutaryl-[acp] methyl ester <=> 3-Ketopimeloyl-[acp] methyl ester. Glutaryl-[acp] methyl ester + Malonyl-[acyl-carrier protein] <=> 3-Ketopimeloyl-[acp] methyl ester + CO2 + Acyl-carrier protein (R10119, EC 2.3.1.179, 2.3.1.41). Catalysed by 3-oxoacyl-[acyl-carrier-protein] synthase I: Rvan_2598; 3-oxoacyl-[acyl-carrier-protein] synthase II: Rvan_0934.
(7) 3-Ketopimeloyl-[acp] methyl ester <=> 3-Hydroxypimeloyl-[acp] methyl ester. 3-Ketopimeloyl-[acp] methyl ester + NADPH + H+ <=> 3-Hydroxypimeloyl-[acp] methyl ester + NADP+ (R10120, EC 1.1.1.100). Catalysed by 3-oxoacyl-[acyl-carrier protein] reductase: Rvan_0041, Rvan_0936, Rvan_2624.
(8) 3-Hydroxypimeloyl-[acp] methyl ester <=> Enoylpimeloyl-[acp] methyl ester. 3-Hydroxypimeloyl-[acp] methyl ester <=> Enoylpimeloyl-[acp] methyl ester + H2O (R10121, EC 4.2.1.59). Catalysed by 3-hydroxyacyl-[acyl-carrier-protein] dehydratase: Rvan_2005.
(9) Enoylpimeloyl-[acp] methyl ester <=> Pimeloyl-[acyl-carrier protein] methyl ester. Enoylpimeloyl-[acp] methyl ester + NADPH + H+ <=> Pimeloyl-[acyl-carrier protein] methyl ester + NADP+ (R10122, EC 1.3.1.10). Catalysed by enoyl-[acyl-carrier protein] reductase I: Rvan_0455, Rvan_1561, Rvan_2597.
(10) Pimeloyl-[acyl-carrier protein] methyl ester <=> Pimeloyl-[acyl-carrier protein]. Reaction R09725. No gene is listed for this step.

## Reaction sequence 60 (genes listed for only part of it)
(1) GTP <=> 2,5-Diamino-6-(5-phospho-D-ribosylamino)pyrimidin-4(3H)-one. GTP + 4 H2O <=> Formate + 2,5-Diamino-6-(5-phospho-D-ribosylamino)pyrimidin-4(3H)-one + 2 Orthophosphate (R00425, EC 3.5.4.25). Catalysed by GTP cyclohydrolase II: Rvan_3492; 3,4-dihydroxy 2-butanone 4-phosphate synthase / GTP cyclohydrolase II: Rvan_0735.
(2) 2,5-Diamino-6-(5-phospho-D-ribosylamino)pyrimidin-4(3H)-one <=> 5-Amino-6-(5'-phosphoribosylamino)uracil. 2,5-Diamino-6-(5-phospho-D-ribosylamino)pyrimidin-4(3H)-one + H2O <=> 5-Amino-6-(5'-phosphoribosylamino)uracil + Ammonia (R03459, EC 3.5.4.26). Catalysed by diaminohydroxyphosphoribosylaminopyrimidine deaminase / 5-amino-6-(5-phosphoribosylamino)uracil reductase: Rvan_0737.
(3) 5-Amino-6-(5'-phosphoribosylamino)uracil <=> 5-Amino-6-(5'-phospho-D-ribitylamino)uracil. 5-Amino-6-(5'-phospho-D-ribitylamino)uracil + NADP+ <=> 5-Amino-6-(5'-phosphoribosylamino)uracil + NADPH + H+ (R03458, EC 1.1.1.193). Catalysed by diaminohydroxyphosphoribosylaminopyrimidine deaminase / 5-amino-6-(5-phosphoribosylamino)uracil reductase: Rvan_0737.
(4) 5-Amino-6-(5'-phospho-D-ribitylamino)uracil <=> 5-Amino-6-(1-D-ribitylamino)uracil. Reaction R07280. No gene is listed for this step.
(5) New starting compound: D-Ribulose 5-phosphate <=> L-3,4-Dihydroxybutan-2-one 4-phosphate. D-Ribulose 5-phosphate <=> L-3,4-Dihydroxybutan-2-one 4-phosphate + Formate (R07281, EC 4.1.99.12). Catalysed by 3,4-dihydroxy 2-butanone 4-phosphate synthase / GTP cyclohydrolase II: Rvan_0735.
(6) 5-Amino-6-(1-D-ribitylamino)uracil + L-3,4-Dihydroxybutan-2-one 4-phosphate <=> 6,7-Dimethyl-8-(D-ribityl)lumazine. 5-Amino-6-(1-D-ribitylamino)uracil + L-3,4-Dihydroxybutan-2-one 4-phosphate <=> 6,7-Dimethyl-8-(D-ribityl)lumazine + 2 H2O + Orthophosphate (R04457, EC 2.5.1.78). Catalysed by 6,7-dimethyl-8-ribityllumazine synthase: Rvan_0734.
(7) 6,7-Dimethyl-8-(D-ribityl)lumazine <=> Riboflavin. 2 6,7-Dimethyl-8-(D-ribityl)lumazine <=> Riboflavin + 5-Amino-6-(1-D-ribitylamino)uracil (R00066, EC 2.5.1.9). Catalysed by riboflavin synthase: Rvan_0736.
(8) Riboflavin <=> FMN. ATP + Riboflavin <=> ADP + FMN (R00549, EC 2.7.1.26). Catalysed by riboflavin kinase / FMN adenylyltransferase: Rvan_1596.
(9) FMN <=> FAD. ATP + FMN <=> Diphosphate + FAD (R00161, EC 2.7.7.2). Catalysed by riboflavin kinase / FMN adenylyltransferase: Rvan_1596.

## Reaction sequence 61
(1) ADP <=> dADP. dADP + Thioredoxin disulfide + H2O <=> Thioredoxin + ADP (R02017, EC 1.17.4.1). Catalysed by ribonucleoside-diphosphate reductase alpha chain: Rvan_1666, Rvan_2861.
(2) dADP <=> dATP. ATP + dADP <=> ADP + dATP (R01137, EC 2.7.4.6). Catalysed by nucleoside-diphosphate kinase: Rvan_0853.
(3) New starting compound: GDP <=> dGDP. dGDP + Thioredoxin disulfide + H2O <=> GDP + Thioredoxin (R02019, EC 1.17.4.1). Catalysed by ribonucleoside-diphosphate reductase alpha chain: Rvan_1666, Rvan_2861.
(4) dGDP <=> dGTP. ATP + dGDP <=> ADP + dGTP (R01857, EC 2.7.4.6). Catalysed by nucleoside-diphosphate kinase: Rvan_0853.
(5) New starting compound: CDP <=> dCDP. dCDP + Thioredoxin disulfide + H2O <=> Thioredoxin + CDP (R02024, EC 1.17.4.1). Catalysed by ribonucleoside-diphosphate reductase alpha chain: Rvan_1666, Rvan_2861.
(6) dCDP <=> dCTP. ATP + dCDP <=> ADP + dCTP (R02326, EC 2.7.4.6). Catalysed by nucleoside-diphosphate kinase: Rvan_0853.
(7) New starting compound: UDP <=> dUDP. dUDP + Thioredoxin disulfide + H2O <=> Thioredoxin + UDP (R02018, EC 1.17.4.1). Catalysed by ribonucleoside-diphosphate reductase alpha chain: Rvan_1666, Rvan_2861.
(8) dUDP <=> dUTP. ATP + dUDP <=> ADP + dUTP (R02331, EC 2.7.4.6). Catalysed by nucleoside-diphosphate kinase: Rvan_0853.

## Reaction sequence 62 (genes listed for only part of it)
(1) D-Glyceraldehyde 3-phosphate + Pyruvate <=> 1-Deoxy-D-xylulose 5-phosphate. Pyruvate + D-Glyceraldehyde 3-phosphate <=> 1-Deoxy-D-xylulose 5-phosphate + CO2 (R05636, EC 2.2.1.7). Catalysed by 1-deoxy-D-xylulose-5-phosphate synthase: Rvan_1973.
(2) 1-Deoxy-D-xylulose 5-phosphate <=> 2-C-Methyl-D-erythritol 4-phosphate. 2-C-Methyl-D-erythritol 4-phosphate + NADP+ <=> 1-Deoxy-D-xylulose 5-phosphate + NADPH + H+ (R05688, EC 1.1.1.267). Catalysed by 1-deoxy-D-xylulose-5-phosphate reductoisomerase: Rvan_2001.
(3) 2-C-Methyl-D-erythritol 4-phosphate <=> 4-(Cytidine 5'-diphospho)-2-C-methyl-D-erythritol. 2-C-Methyl-D-erythritol 4-phosphate + CTP <=> 4-(Cytidine 5'-diphospho)-2-C-methyl-D-erythritol + Diphosphate (R05633, EC 2.7.7.60). Catalysed by 2-C-methyl-D-erythritol 4-phosphate cytidylyltransferase / 2-C-methyl-D-erythritol 2,4-cyclodiphosphate synthase: Rvan_1326.
(4) 4-(Cytidine 5'-diphospho)-2-C-methyl-D-erythritol <=> 2-Phospho-4-(cytidine 5'-diphospho)-2-C-methyl-D-erythritol. 4-(Cytidine 5'-diphospho)-2-C-methyl-D-erythritol + ATP <=> 2-Phospho-4-(cytidine 5'-diphospho)-2-C-methyl-D-erythritol + ADP (R05634, EC 2.7.1.148). Catalysed by 4-diphosphocytidyl-2-C-methyl-D-erythritol kinase: Rvan_0539.
(5) 2-Phospho-4-(cytidine 5'-diphospho)-2-C-methyl-D-erythritol <=> 2-C-Methyl-D-erythritol 2,4-cyclodiphosphate. 2-Phospho-4-(cytidine 5'-diphospho)-2-C-methyl-D-erythritol <=> 2-C-Methyl-D-erythritol 2,4-cyclodiphosphate + CMP (R05637, EC 4.6.1.12). Catalysed by 2-C-methyl-D-erythritol 4-phosphate cytidylyltransferase / 2-C-methyl-D-erythritol 2,4-cyclodiphosphate synthase: Rvan_1326.
(6) 2-C-Methyl-D-erythritol 2,4-cyclodiphosphate <=> 1-Hydroxy-2-methyl-2-butenyl 4-diphosphate. 2-C-Methyl-D-erythritol 2,4-cyclodiphosphate + 2 Reduced ferredoxin <=> 1-Hydroxy-2-methyl-2-butenyl 4-diphosphate + H2O + 2 Oxidized ferredoxin (R08689, EC 1.17.7.1). Catalysed by (E)-4-hydroxy-3-methylbut-2-enyl-diphosphate synthase: Rvan_3058. Alternatively: 1-Hydroxy-2-methyl-2-butenyl 4-diphosphate + H2O + Oxidized flavodoxin <=> 2-C-Methyl-D-erythritol 2,4-cyclodiphosphate + Reduced flavodoxin (R10859, EC 1.17.7.3). Catalysed by (E)-4-hydroxy-3-methylbut-2-enyl-diphosphate synthase: Rvan_3058.
(7) 1-Hydroxy-2-methyl-2-butenyl 4-diphosphate <=> Isopentenyl diphosphate. 1-Hydroxy-2-methyl-2-butenyl 4-diphosphate + 2 Reduced ferredoxin + 2 H+ <=> Isopentenyl diphosphate + 2 Oxidized ferredoxin + H2O (R05884, EC 1.17.7.4). Catalysed by 4-hydroxy-3-methylbut-2-en-1-yl diphosphate reductase: Rvan_3014, Rvan_3398.
(8) Isopentenyl diphosphate <=> Dimethylallyl diphosphate. Reaction R01123. No gene is listed for this step.

## Reaction sequence 63 (genes listed for only part of it)
(1) Glycine <=> L-Serine. 5,10-Methylenetetrahydrofolate + Glycine + H2O <=> Tetrahydrofolate + L-Serine (R00945, EC 2.1.2.1). Catalysed by glycine hydroxymethyltransferase: Rvan_0739.
(2) L-Serine <=> Hydroxypyruvate. Reaction R00588. No gene is listed for this step.
(3) Hydroxypyruvate <=> D-Glycerate. D-Glycerate + NAD+ <=> Hydroxypyruvate + NADH + H+ (R01388, EC 1.1.1.26). Catalysed by glyoxylate reductase: Rvan_2261.
(4) D-Glycerate <=> 2-Phospho-D-glycerate. D-Glycerate + ATP <=> 2-Phospho-D-glycerate + ADP (R08572, EC 2.7.1.165). Catalysed by glycerate 2-kinase: Rvan_0616.
(5) 2-Phospho-D-glycerate <=> Phosphoenolpyruvate. Reaction R00658 (Rvan_1109), as in step 2 of reaction sequence 12.
(6) Phosphoenolpyruvate <=> Oxaloacetate. Orthophosphate + Oxaloacetate <=> H2O + Phosphoenolpyruvate + CO2 (R00345, EC 4.1.1.31). Catalysed by phosphoenolpyruvate carboxylase: Rvan_0118.
(7) Oxaloacetate <=> (S)-Malate. Reaction R00342 (Rvan_0646), as in step 10 of reaction sequence 3.
(8) (S)-Malate <=> L-Malyl-CoA. Reaction R01256. No gene is listed for this step.

The pathway described above: Metabolic pathways - Rhodomicrobium vannielii
KEGG pathway rva01100
